Streptomycin biosynthesis in Liquorilactobacillus sucicola DSM 21376 = JCM 15457
Subsystem of Lactobacillus sucicola DSM 21376 = JCM 15457 (Tjmoutinho/Lactobacillus), a genome-scale metabolic model of Liquorilactobacillus sucicola DSM 21376 = JCM 15457. It holds 4 reactions and 4 genes.
The model file names no subsystems; reactions are grouped by the subsystem or pathway that their identifiers have in BiGG, VMH, KEGG or MetaCyc, so a group may be only a fragment of its pathway.

1. dTDPglucose 4,6-hydro-lyase (rxn01997_c), EC 4.2.1.46
   dTDPglucose -> H2O + dTDP-4-oxo-6-deoxy-D-glucose  (cytosol)
   Genes: 1423806_._3_._peg_._2357

2. 1D-myo-Inositol 3-phosphate phosphohydrolase (rxn00883_c), EC 3.1.3.25
   H2O + Inositol 3-phosphate -> Phosphate + L-Inositol  (cytosol)
   Genes: 1423806_._3_._peg_._1861

3. ATP:streptomycin 6-phosphotransferase (rxn01593_c), EC 2.7.1.72
   ATP + Streptomycin <-> ADP + Streptomycin 6-phosphate  (cytosol)
   Genes: 1423806_._3_._peg_._141

4. ATP:D-glucose 6-phosphotransferase (rxn00216_c), EC 2.7.1.1, 2.7.1.2
   ATP + D-Glucose <-> ADP + H+ + D-glucose-6-phosphate  (cytosol)
   Genes: 1423806_._3_._peg_._1781